Methionine and cysteine metabolism in Lactococcus lactis subsp cremoris SK11
Subsystem of AGORA2 Lactococcus lactis subsp cremoris SK11, a genome-scale metabolic model of Lactococcus lactis subsp cremoris SK11, version 2.01. It holds 18 reactions and 14 genes.
Reactions are grouped by the subsystem they have in other AGORA2 strains.

- 5 Methyltetrahydropteroyltri L glutamate + S-Adenosyl-L-homocysteine + H+ <-> S-Adenosyl-L-methionine + Tetrahydropteroyltri L glutamate in the cytoplasm. Methyltransferase (EC 2.1.1.-), encoded by LACR_RS06585.
- S-Adenosyl-L-homocysteine + H2O <-> Adenosine + L-homocysteine in the cytoplasm. Adenosylhomocysteinase (EC 3.3.1.1), encoded by LACR_RS10590.
- O-Acetyl-L-homoserine + Reduced thioredoxin + thiosulfate(2-) <-> Acetate + H+ + L-homocysteine + Sulfite + Oxidized thioredoxin in the cytoplasm. O-Acetyl-L-homoserine acetate-lyase (EC 2.5.1.49), encoded by LACR_RS00330.
- O-Acetyl-L-serine + Reduced thioredoxin + thiosulfate(2-) <-> Acetate + L-cysteine + H+ + Sulfite + Oxidized thioredoxin in the cytoplasm. cysteine synthase (Thiosulfate) (EC 2.5.1.47), encoded by LACR_RS02605 or LACR_RS03975.
- L-cysteine + H2O -> Hydrogen sulfide + Ammonium + Pyruvate in the cytoplasm. Cysteine Desulfhydrase (EC 4.4.1.1), encoded by LACR_RS03970 or LACR_RS03125.
- O-Acetyl-L-homoserine + Hydrogen sulfide -> Acetate + H+ + L-homocysteine in the cytoplasm. O-acetylhomoserine (thiol)-lyase (EC 2.5.1.49), encoded by LACR_RS00330.
- 5-Methyltetrahydrofolate + L-homocysteine <-> H+ + L-methionine + 5,6,7,8-Tetrahydrofolate in the cytoplasm. 5-MethyltetrahydrofolateL-homocysteine S-methyltransferase (EC 2.1.1.13), no gene assigned.
- ATP + H2O + L-methionine -> S-Adenosyl-L-methionine + phosphate + Diphosphate in the cytoplasm. Methionine Adenosyltransferase (EC 2.5.1.6), encoded by LACR_RS10445.
- L-Methionine Sulfoxide + Reduced thioredoxin <-> H2O + L-methionine + Oxidized thioredoxin in the cytoplasm. L-methionine-S-oxide reductase, reversible (EC 1.8.4.13, 1.8.4.14), encoded by LACR_RS11060.
- 5 Methyltetrahydropteroyltri L glutamate + L-homocysteine -> L-methionine + Tetrahydropteroyltri L glutamate in the cytoplasm. 5 methyltetrahydropteroyltriglutamate homocysteine S methyltransferase (EC 2.1.1.14), encoded by LACR_RS06585.
- O-Acetyl-L-serine + Hydrogen sulfide -> Acetate + L-cysteine + H+ in the cytoplasm. cysteine synthase (EC 2.5.1.47), encoded by LACR_RS03975 or LACR_RS02605.
- Hydrogen sulfide + O-Succinyl-L-homoserine -> H+ + L-homocysteine + Succinate in the cytoplasm. O-succinylhomoserine lyase (H2S), irreversible (EC 4.2.99.9), encoded by LACR_RS00330.
- S-Adenosyl-L-homocysteine + H2O <-> Adenine + S-Ribosyl-L-homocysteine in the cytoplasm. S-adenosylhomocysteine nucleosidase reversible (EC 3.2.2.9), encoded by LACR_RS10040 and LACR_RS10040.
- S-Ribosyl-L-homocysteine -> 4,5-dihydroxy-2,3-pentanedione + L-homocysteine in the cytoplasm. S-ribosylhomocysteine cleavage enzyme (EC 4.4.1.21), encoded by LACR_RS01315.
- L-cystathionine + H2O -> 2-Oxobutanoate + L-cysteine + Ammonium in the cytoplasm. Cystathionine G-Lyase (EC 4.4.1.1), encoded by LACR_RS03970.
- L-cystathionine + H2O -> L-homocysteine + Ammonium + Pyruvate in the cytoplasm. cystathionine b-lyase (EC 4.4.1.8), encoded by LACR_RS03125.
- Acetyl-CoA + L-serine -> O-Acetyl-L-serine + CoA in the cytoplasm. Serine acetyltransferase (EC 2.3.1.30), encoded by LACR_RS09895.
- L-serine -> Ammonium + Pyruvate in the cytoplasm. L-Serine Ammonia-Lyase Ec:4.3.1.17, encoded by LACR_RS04235 and LACR_RS04240.